Nicotinate and nicotinamide metabolism in an organism or community that the file does not name
Subsystem of B. fragilis ATCC 25285 (complicatedZ/CGP), a genome-scale metabolic model of an organism or community that the file does not name. It holds 15 reactions and 14 genes.
The model file names no subsystems; reactions are grouped by the subsystem or pathway that their identifiers have in BiGG, VMH, KEGG or MetaCyc, so a group may be only a fragment of its pathway.

reaction | equation | compartment | EC | gene rule | PMID
NAD+ phosphohydrolase | H2O + NAD -> AMP + 2 H+ + Nicotinamide ribonucleotide | cytosol | 3.6.1.22, 3.6.1.9 | IDFEBDIA_01355 | -
Nicotinamide ribonucleotide phosphohydrolase | H2O + Nicotinamide ribonucleotide -> Phosphate + N-Ribosylnicotinamide | cytosol | 3.1.3.5 | IDFEBDIA_00493 or IDFEBDIA_01803 or IDFEBDIA_00492 or IDFEBDIA_00673 | -
N-Ribosylnicotinamide:orthophosphate ribosyltransferase | Phosphate + N-Ribosylnicotinamide <-> H+ + Nicotinamide + Ribose 1-phosphate | cytosol | 2.4.2.1 | IDFEBDIA_01086 | -
Nicotinate D-ribonucleoside:orthophosphate ribosyltransferase | Phosphate + Nicotinate D-ribonucleoside <-> H+ + Niacin + Ribose 1-phosphate | cytosol | 2.4.2.1 | IDFEBDIA_01086 | -
nicotinic acid mononucleotide pyrophosphorylase | H2O + ATP + PRPP + Niacin -> ADP + Phosphate + PPi + H+ + Nicotinate ribonucleotide | cytosol | 2.4.2.11, 6.3.4.21 | IDFEBDIA_03335 | -
Nicotinate D-ribonucleotide phosphohydrolase | H2O + Nicotinate ribonucleotide -> Phosphate + Nicotinate D-ribonucleoside | cytosol | 3.1.3.5 | IDFEBDIA_00493 or IDFEBDIA_01803 or IDFEBDIA_00492 or IDFEBDIA_00673 | -
Nicotinamide-D-ribonucleotide amidohydrolase | H2O + Nicotinamide ribonucleotide <-> NH3 + Nicotinate ribonucleotide | cytosol | 3.5.1.42 | IDFEBDIA_02475 | -
ATP:nicotinamide-nucleotide adenylyltransferase | ATP + Nicotinate ribonucleotide <-> PPi + Deamido-NAD | cytosol | 2.7.7.1, 2.7.7.18 | IDFEBDIA_03504 | -
deamido-NAD+:ammonia ligase (AMP-forming) | ATP + NH3 + Deamido-NAD -> NAD + PPi + AMP + 2 H+ | cytosol | 6.3.1.5, 6.3.5.1 | IDFEBDIA_03008 | -
Nicotinate D-ribonucleotide:diphosphate phosphoribosyltransferase | PPi + Nicotinate ribonucleotide <-> PRPP + Niacin | cytosol | 2.4.2.11 | IDFEBDIA_03335 | -
Nicotinate-nucleotide:pyrophosphate phosphoribosyltransferase (carboxylating) | H+ + PRPP + Quinolinate -> CO2 + PPi + Nicotinate ribonucleotide | cytosol | 2.4.2.19 | IDFEBDIA_01337 | -
ATP:nicotinamide-nucleotide adenylyltransferase | ATP + Nicotinamide ribonucleotide -> NAD + PPi | cytosol | 2.7.7.1, 2.7.7.18 | IDFEBDIA_03504 | -
L-aspartate:oxygen oxidoreductase | O2 + L-Aspartate -> H2O2 + H+ + Iminoaspartate | cytosol | 1.4.3.16 | IDFEBDIA_00023 | -
glycerone phosphate:iminosuccinate alkyltransferase (cyclizing) | Glycerone-phosphate + Iminoaspartate -> 2 H2O + Phosphate + Quinolinate | cytosol | 2.5.1.72 | IDFEBDIA_04433 | -
ATP:NAD+ 2'-phosphotransferase | ATP + NAD -> NADP + ADP + H+ | cytosol | 2.7.1.23 | IDFEBDIA_03747 | -